1292.160 (emmamglass/PATHGENN): Metabolism of xenobiotics by cytochrome P450
Organism: Staphylococcus warneri
20 reactions and 5 genes.
The model file names no subsystems; reactions are grouped by the subsystem or pathway that their identifiers have in BiGG, VMH, KEGG or MetaCyc, so a group may be only a fragment of its pathway.
The model names genes by KEGG entries, such as std:SPPN_10495. These are probably homologs, not this organism's own genes.

- Chloral hydrate + NADH + H+ <-> Trichloroethanol + H2O + NAD in the cytosol. Trichloroethanol:NAD+ oxidoreductase (EC 1.1.1.1), encoded by std:SPPN_10495 or reh:H16_B1699 or ene:ENT_01630.
- 2,3-Epoxyaflatoxin B1 + GSH <-> Aflatoxin B1exo-8,9-epoxide-GSH in the cytosol. glutathione-S-transferase (EC 2.5.1.18), encoded by abs:AZOBR_p1130155 or sas:SAS0873.
- 2,2-Dichlorooxirane + GSH <-> 2-(S-Glutathionyl)acetyl chloride + H+ + Cl- in the cytosol. 1,1-Dichloroethylene-Epoxide:Glutathione S-(Chloroepoxyethyl)Transferase [2-(S-Glutathionyl)Acetyl-Chloride-Forming] (EC 2.5.1.18), encoded by abs:AZOBR_p1130155 or sas:SAS0873.
- TCE + GSH <-> DCVG + H+ + Cl- in the cytosol. Trichloroethene:Glutathione S-(1,2-Dichlorovinyl)Transferase (EC 2.5.1.18), encoded by abs:AZOBR_p1130155 or sas:SAS0873.
- GSH + 2-(S-Glutathionyl)acetyl chloride <-> 2-(S-Glutathionyl)acetyl glutathione + H+ + Cl- in the cytosol. 2-(S-Glutathionyl)Acetyl-Chloride:Glutathione 2-(S-Glutathionyl)Acetyltransferase (EC 2.5.1.18), encoded by abs:AZOBR_p1130155 or sas:SAS0873.
- Chloroacetyl chloride + GSH <-> S-(2-Chloroacetyl)glutathione + H+ + Cl- in the cytosol. Chloroacetyl-Chloride:Glutathione S-Chloroacetyltransferase (EC 2.5.1.18), encoded by abs:AZOBR_p1130155 or sas:SAS0873.
- 1-Nitronaphthalene-5,6-oxide + GSH <-> 1-Nitro-5-hydroxy-6-glutathionyl-5,6-dihydronaphthalene in the cytosol. 1-Nitro-5-Hydroxy-6-Glutathionyl-5,6-Dihydronaphthalene Glutathione-Lyase (Epoxide-Forming) (EC 2.5.1.18), encoded by abs:AZOBR_p1130155 or sas:SAS0873.
- 1-Nitronaphthalene-7,8-oxide + GSH <-> 1-Nitro-7-hydroxy-8-glutathionyl-7,8-dihydronaphthalene in the cytosol. 1-Nitro-7-Hydroxy-8-Glutathionyl-7,8-Dihydronaphthalene Glutathione-Lyase (Epoxide-Forming) (EC 2.5.1.18), encoded by abs:AZOBR_p1130155 or sas:SAS0873.
- Bromobenzene-2,3-oxide + GSH <-> 2,3-Dihydro-2-S-glutathionyl-3-hydroxy bromobenzene in the cytosol. 2,3-Dihydro-2-S-Glutathionyl-3-Hydroxy Bromobenzene Glutathione-Lyase (Epoxide-Forming) (EC 2.5.1.18), encoded by abs:AZOBR_p1130155 or sas:SAS0873.
- Benzo[a]pyrene-cis-7,8-dihydrodiol + GSH <-> 7,8-Dihydro-7-hydroxy-8-S-glutathionyl-benzo[a]pyrene + H2O in the cytosol. 7,8-dihydro-7-hydroxy-8-S-glutathionyl-benzo[a]pyrene hydrolase (EC 2.5.1.18), encoded by abs:AZOBR_p1130155 or sas:SAS0873.
- (1S,2R)-Naphthalene epoxide + GSH <-> (1S)-Hydroxy-(2S)-glutathionyl-1,2-dihydronaphthalene in the cytosol. (1S)-Hydroxy-(2S)-Glutathionyl-1,2-Dihydronaphthalene Glutathione-Lyase (Epoxide-Forming) (EC 2.5.1.18), encoded by abs:AZOBR_p1130155 or sas:SAS0873.
- 2,2-Dichloroacetaldehyde + GSH <-> S-(2,2-Dichloro-1-hydroxy)ethyl glutathione in the cytosol. S-(2,2-Dichloro-1-Hydroxy)Ethyl-Glutathione 2,2-Dichloroacetaldehyde-Lyase (Glutathione-Forming) (EC 2.5.1.18), encoded by abs:AZOBR_p1130155 or sas:SAS0873.
- Benzo[a]pyrene-4,5-oxide + GSH <-> 4,5-Dihydro-4-hydroxy-5-S-glutathionyl-benzo[a]pyrene in the cytosol. 4,5-Dihydro-4-Hydroxy-5-S-Glutathionyl-Benzo[A]Pyrene Glutathione-Lyase (Epoxide-Forming) (EC 2.5.1.18), encoded by abs:AZOBR_p1130155 or sas:SAS0873.
- 2-Bromoacetaldehyde + GSH <-> HBr + S-(Formylmethyl)glutathione + H+ in the cytosol. 2-Bromoacetaldehyde:Glutathione S-(Formylmethyl)Transferase (EC 2.5.1.18), encoded by abs:AZOBR_p1130155 or sas:SAS0873.
- 1,2-Dibromoethane + GSH <-> Glutathione episulfonium ion + H+ + 2 HBr in the cytosol. 1,2-Dibromoethane:Glutathione Ethylenetransferase (EC 2.5.1.18), encoded by abs:AZOBR_p1130155 or sas:SAS0873.
- GSH + (1S,2R)-Naphthalene epoxide <-> (1R)-Glutathionyl-(2R)-hydroxy-1,2-dihydronaphthalene in the cytosol. (1R)-Glutathionyl-(2R)-Hydroxy-1,2-Dihydronaphthalene Glutathione-Lyase (Epoxide-Forming) (EC 2.5.1.18), encoded by abs:AZOBR_p1130155 or sas:SAS0873.
- Bromobenzene-3,4-oxide + GSH <-> 3,4-Dihydro-3-hydroxy-4-S-glutathionyl bromobenzene in the cytosol. 3,4-Dihydro-3-Hydroxy-4-S-Glutathionyl Bromobenzene Glutathione-Lyase (Epoxide-Forming) (EC 2.5.1.18), encoded by abs:AZOBR_p1130155 or sas:SAS0873.
- GSH + 1-Nitronaphthalene-5,6-oxide <-> 1-Nitro-5-glutathionyl-6-hydroxy-5,6-dihydronaphthalene in the cytosol. 1-Nitro-5-Glutathionyl-6-Hydroxy-5,6-Dihydronaphthalene Glutathione-Lyase (Epoxide-Forming) (EC 2.5.1.18), encoded by abs:AZOBR_p1130155 or sas:SAS0873.
- (1R,2S)-Naphthalene epoxide + GSH <-> (1R)-Hydroxy-(2R)-glutathionyl-1,2-dihydronaphthalene in the cytosol. (1R)-Hydroxy-(2R)-Glutathionyl-1,2-Dihydronaphthalene Glutathione-Lyase (Epoxide-Forming) (EC 2.5.1.18), encoded by abs:AZOBR_p1130155 or sas:SAS0873.
- GSH + 1-Nitronaphthalene-7,8-oxide <-> 1-Nitro-7-glutathionyl-8-hydroxy-7,8-dihydronaphthalene in the cytosol. 1-Nitro-7-Glutathionyl-8-Hydroxy-7,8-Dihydronaphthalene Glutathione-Lyase (Epoxide-Forming) (EC 2.5.1.18), encoded by abs:AZOBR_p1130155 or sas:SAS0873.

Genes: std:SPPN_10495, reh:H16_B1699, ene:ENT_01630, abs:AZOBR_p1130155, sas:SAS0873